One subsystem of Roseobacter-litoralis-strain-B14 (27410/27410-2020-group-project-group11_-roseobacter), a genome-scale metabolic model of Roseobacter litoralis: 4 reactions and 4 genes.
The model file names no subsystems; reactions are grouped by the subsystem or pathway that their identifiers have in BiGG, VMH, KEGG or MetaCyc, so a group may be only a fragment of its pathway.

reaction | equation | compartment | EC | gene rule | PMID
L-alanine dehydrogenase | L-Alanine + H2O + Nicotinamide adenine dinucleotide -> H+ + Nicotinamide adenine dinucleotide - reduced + Ammonium + Pyruvate | cytosol | 1.4.1.1 | WP_187428188.1 | -
Phenylacetate-CoA ligase (hydroxyphenylacetate) | ATP + Coenzyme A + 4-Hydroxyphenylacetate -> AMP + Diphosphate + 4 Hydroxyphenylacetyl CoA C29H42N7O18P3S | cytosol | 6.2.1.- | WP_187430675.1 | -
Pyridoxal-5-phosphate synthase | Glyceraldehyde 3-phosphate + L-Glutamine + Alpha-D-Ribose 5-phosphate -> L-Glutamate + H+ + 3 H2O + Phosphate + Pyridoxal 5'-phosphate | cytosol | - | - | -
Ornithine transacetylase | N2-Acetyl-L-ornithine + L-Glutamate <-> N-Acetyl-L-glutamate + Ornithine | cytosol | 2.3.1.35 | WP_187428433.1 or WP_187430374.1 | -

Subsystem: Amino Acid Metabolism